One subsystem of SRR9220238.asm1 (Gibbons-Lab/2021_microbiome_course_data), a genome-scale metabolic model of an organism or community that the file does not name: 6 reactions and 3 genes.
The model file names no subsystems; reactions are grouped by the subsystem or pathway that their identifiers have in BiGG, VMH, KEGG or MetaCyc, so a group may be only a fragment of its pathway.

1. CELBt2
   Cellobiose [extracellular space] + H+ [extracellular space] => Cellobiose [cytosol] + H+ [cytosol]
   Genes: k141_5_9

2. 2-dehydro-3-deoxy-D-gluconate transport via proton symport, reversible
   2-Dehydro-3-deoxy-D-gluconate [extracellular space] + H+ [extracellular space] => 2-Dehydro-3-deoxy-D-gluconate [cytosol] + H+ [cytosol]

3. GALt2_3
   Beta D-Galactose [extracellular space] + H+ [extracellular space] => Beta D-Galactose [cytosol] + H+ [cytosol]
   Genes: k141_5_9

4. GLCAt2
   Alpha D-glucose [extracellular space] + H+ [extracellular space] => Alpha D-glucose [cytosol] + H+ [cytosol]
   Genes: k141_5_9

5. D sorbitol transport in via proton symport
   H+ [extracellular space] + D-Sorbitol [extracellular space] => H+ [cytosol] + D-Sorbitol [cytosol]
   Genes: k141_15_227 or k141_5_9

6. XANt3
   Uracil [extracellular space] + Xanthine [extracellular space] => Uracil [cytosol] + Xanthine [cytosol]
   Genes: k141_23_166

Genes: k141_5_9, k141_15_227, k141_23_166

Subsystem: Secondary transporters